Glycine, serine and threonine metabolism in an organism or community that the file does not name
Subsystem of GFM_TBhypometabat3815_SEED_model (celawson87/reverseEcology), a genome-scale metabolic model of an organism or community that the file does not name. It holds 13 reactions and 14 genes.
The model file names no subsystems; reactions are grouped by the subsystem or pathway that their identifiers have in BiGG, VMH, KEGG or MetaCyc, so a group may be only a fragment of its pathway.

reaction | equation | compartment | EC | gene rule | PMID
rxn01302_c0: L-Homoserine:NADP+ oxidoreductase | NADP + L-Homoserine <=> H+ + L-Aspartate4-semialdehyde + NADPH | cytosol_0 | 1.1.1.3 | kb|g.234910.CDS.662 or kb|g.234910.CDS.1533 | -
rxn01301_c0: L-Homoserine:NAD+ oxidoreductase | NAD + L-Homoserine <=> H+ + L-Aspartate4-semialdehyde + NADH | cytosol_0 | 1.1.1.3 | kb|g.234910.CDS.662 or kb|g.234910.CDS.1533 | -
rxn01101_c0: 3-Phospho-D-glycerate:NAD+ 2-oxidoreductase | NAD + 3-Phosphoglycerate <=> H+ + NADH + 3-Phosphonooxypyruvate | cytosol_0 | 1.1.1.95 | kb|g.234910.CDS.482 | -
rxn00422_c0: L-Serine:pyruvate aminotransferase | Pyruvate + L-Serine <=> Hydroxypyruvate + L-Alanine | cytosol_0 | 2.6.1.51 | kb|g.234910.CDS.811 and kb|g.234910.CDS.811 | -
rxn00742_c0: L-Cystathionine Lysteine-lyase (deaminating) | H2O + Cystathionine => L-Cysteine + NH3 + 2-Oxobutyrate | cytosol_0 | 4.4.1.1 | kb|g.234910.CDS.302 | -
rxn01300_c0: ATP:L-homoserine O-phosphotransferase | ATP + L-Homoserine <=> O-Phospho-L-homoserine + ADP | cytosol_0 | 2.7.1.39 | kb|g.234910.CDS.1088 | -
rxn01069_c0: O-Phospho-L-homoserine phospho-lyase (adding water) | H2O + O-Phospho-L-homoserine => L-Threonine + H+ + Phosphate | cytosol_0 | 4.2.99.2 | kb|g.234910.CDS.1484 | -
rxn00737_c0: L-threonine ammonia-lyase | L-Threonine => NH3 + 2-Oxobutyrate | cytosol_0 | 4.3.1.19 | kb|g.234910.CDS.1588 | -
rxn00337_c0: ATP:L-aspartate 4-phosphotransferase | H+ + ATP + L-Aspartate <=> 4-Phospho-L-aspartate + ADP | cytosol_0 | 2.7.2.4 | kb|g.234910.CDS.369 | -
rxn01643_c0: L-Aspartate-4-semialdehyde:NADP+ oxidoreductase (phosphorylating) | 4-Phospho-L-aspartate + NADPH => NADP + L-Aspartate4-semialdehyde + Phosphate | cytosol_0 | 1.2.1.11 | kb|g.234910.CDS.1801 | -
rxn06377_c0: glycine:lipoylprotein oxidoreductase (decarboxylating and | H+ + Lipoylprotein + Glycine => CO2 + S-Aminomethyldihydrolipoylprotein | cytosol_0 | 1.4.4.2 | kb|g.234910.CDS.1658 or kb|g.234910.CDS.1659 | -
rxn06600_c0: S-aminomethyldihydrolipoylprotein:(6S)-tetrahydrofolate | Tetrahydrofolate + S-Aminomethyldihydrolipoylprotein => NH3 + 5-10-Methylenetetrahydrofolate + Dihydrolipolprotein | cytosol_0 | 2.1.2.10 | kb|g.234910.CDS.1690 and kb|g.234910.CDS.1425 | -
rxn06493_c0: dihydrolipoylprotein:NAD+ oxidoreductase | NAD + Dihydrolipolprotein <=> H+ + NADH + Lipoylprotein | cytosol_0 | 1.8.1.4 | (kb|g.234910.CDS.1690 and kb|g.234910.CDS.1658 and kb|g.234910.CDS.1659) or (kb|g.234910.CDS.1690 and unknown gene) | -